One subsystem of NT5038 (franciscozorrilla/melanie_screen_GEMs), a genome-scale metabolic model of an organism or community that the file does not name: 3 reactions.
The model file names no subsystems; reactions are grouped by the subsystem or pathway that their identifiers have in BiGG, VMH, KEGG or MetaCyc, so a group may be only a fragment of its pathway.

1. Agmatine deaminase, EC 3.5.3.12
   Agmatine + H2O => H+ + Ammonium + N-Carbamoylputrescine  (cytosol)

2. N-carbamoylputrescine amidohydrolase
   2 H+ + 2 H2O + N-Carbamoylputrescine => Bicarbonate + Ammonium + Putrescine  (cytosol)

3. Nitric oxide reductase (rubredoxin)
   2 H+ + 2 Nitric oxide + 2 Rubredoxin reduced => H2O + Nitrous oxide + 2 Rubredoxin oxidized  (cytosol)

Subsystem: Nitrogen metabolism